Cardiolipin Biosynthesis CL(a-13:0/i-20:0/a-21:0/i-19:0) (SMP0047921, PW048827)

Organism: Homo sapiens
Category: Disease

Summary
Cardiolipin (CL) is an important component of the inner mitochondrial membrane where it constitutes about 20% of the total lipid composition. It is essential for the optimal function of numerous enzymes that are involved in mitochondrial energy metabolism. (Wikipedia) Cardiolipin biosynthesis occurs mainly in the mitochondria, but there also exists an alternative synthesis route for CDP-diacylglycerol that takes place in the endoplasmic reticulum. This second route may supplement this pathway. All membrane-localized enzymes are coloured dark green in the image. First, dihydroxyacetone phosphate (or glycerone phosphate) from glycolysis is used by the cytosolic enzyme glycerol-3-phosphate dehydrogenase [NAD(+)] to synthesize sn-glycerol 3-phosphate. Second, the mitochondrial outer membrane enzyme glycerol-3-phosphate acyltransferase esterifies an acyl-group to the sn-1 position of sn-glycerol 3-phosphate to form 1-acyl-sn-glycerol 3-phosphate (lysophosphatidic acid or LPA). Third, the enzyme 1-acyl-sn-glycerol-3-phosphate acyltransferase converts LPA into phosphatidic acid (PA or 1,2-diacyl-sn-glycerol 3-phosphate) by esterifying an acyl-group to the sn-2 position of the glycerol backbone. PA is then transferred to the inner mitochondrial membrane to continue cardiolipin synthesis. Fourth, magnesium-dependent phosphatidate cytidylyltransferase catalyzes the conversion of PA into CDP-diacylglycerol. Fifth, CDP-diacylglycerol--glycerol-3-phosphate 3-phosphatidyltransferase synthesizes phosphatidylglycerophosphate (PGP). Sixth, phosphatidylglycerophosphatase and protein-tyrosine phosphatase dephosphorylates PGP to form phosphatidylglycerol (PG). Last, cardiolipin synthase catalyzes the synthesis of cardiolipin by transferring a phosphatidyl group from a second CDP-diacylglycerol to PG. It requires a divalent metal cation cofactor. Newly synthesized cardiolipins undergo remodeling, a process carried out by the enzyme tafazzin. A mutated tafazzin gene disrupts this post-synthetic remodeling and causes Barth syndrome (BTHS), an X-linked human disease (PMID: 16973164). BTHS patients seem to lack acyl specificity and consequently, many potential cardiolipin species can exist (PMID: 16226238).

Proteins
Phosphatidate cytidylyltransferase 2 (CDS2, O95674); Cardiolipin synthase (CRLS1, Q9UJA2); CDP-diacylglycerol--glycerol-3-phosphate 3-phosphatidyltransferase, mitochondrial (PGS1, Q32NB8); Glycerol-3-phosphate acyltransferase 1, mitochondrial (GPAM, Q9HCL2); Glycerol-3-phosphate dehydrogenase [NAD(+)], cytoplasmic (GPD1, P21695); Phosphatidylglycerophosphatase and protein-tyrosine phosphatase 1 (PTPMT1, Q8WUK0); 1-acyl-sn-glycerol-3-phosphate acyltransferase epsilon (AGPAT5, Q9NUQ2)

Metabolites
Anteisotridecanoyl-CoA; CDP-DG(a-13:0/i-20:0); CDP-DG(a-21:0/i-19:0); CL(a-13:0/i-20:0/a-21:0/i-19:0); Coenzyme A; Cytidine monophosphate; Cytidine triphosphate; Dihydroxyacetone phosphate; Glycerol 3-phosphate; Hydrogen Ion; Isoeicosanoyl-CoA; LPA(a-13:0/0:0); NAD; NADH; PA(a-13:0/i-20:0); PG(a-13:0/i-20:0); PGP(a-13:0/i-20:0); Phosphate; Pyrophosphate; Water

Reactions and transport
1. NADH + Dihydroxyacetone phosphate + Hydrogen Ion => NAD + Glycerol 3-phosphate; catalyst: Glycerol-3-phosphate dehydrogenase [NAD(+)], cytoplasmic (GPD1)
2. Anteisotridecanoyl-CoA + Glycerol 3-phosphate => Coenzyme A + LPA(a-13:0/0:0); catalyst: Glycerol-3-phosphate acyltransferase 1, mitochondrial (GPAM)
3. LPA(a-13:0/0:0) + Isoeicosanoyl-CoA => Coenzyme A + PA(a-13:0/i-20:0); catalyst: 1-acyl-sn-glycerol-3-phosphate acyltransferase epsilon (AGPAT5)
4. Cytidine triphosphate + PA(a-13:0/i-20:0) => CDP-DG(a-13:0/i-20:0) + Pyrophosphate; catalyst: Phosphatidate cytidylyltransferase 2 (CDS2); EC 2.7.7.41
5. CDP-DG(a-13:0/i-20:0) + Glycerol 3-phosphate => Cytidine monophosphate + PGP(a-13:0/i-20:0); catalyst: CDP-diacylglycerol--glycerol-3-phosphate 3-phosphatidyltransferase, mitochondrial (PGS1); EC 2.7.8.5
6. Water + PGP(a-13:0/i-20:0) => PG(a-13:0/i-20:0) + Phosphate; catalyst: Phosphatidylglycerophosphatase and protein-tyrosine phosphatase 1 (PTPMT1)
7. CDP-DG(a-21:0/i-19:0) + PG(a-13:0/i-20:0) => Cytidine monophosphate + CL(a-13:0/i-20:0/a-21:0/i-19:0); catalyst: Cardiolipin synthase (CRLS1)

Linked pathways
Glycolysis via Dihydroxyacetone phosphate

References
PMID 16678169, PMID 21173190, PMID 22409430, PMID 18238778, PMID 16460752, PMID 24549054, PMID 7772607, PMID 14702039, PMID 17974005